One subsystem of Pseudomonas_SEED_model (YongNie-PKU/GSMM-models), a genome-scale metabolic model of an organism or community that the file does not name: 13 reactions and 13 genes.
The model file names no subsystems; reactions are grouped by the subsystem or pathway that their identifiers have in BiGG, VMH, KEGG or MetaCyc, so a group may be only a fragment of its pathway.

1. 6-Amino-2-oxohexanoate cyclation
   2-Oxo-6-aminocaproate → H2O + H+ + delta1-Piperideine-2-carboxylate  (cytosol_0)
   Genes: unknown gene

2. L-Pipecolate:oxygen 1,6-oxidoreductase, EC 1.5.3.7
   O2 + L-Pipecolate → H2O2 + H+ + delta1-Piperideine-6-L-carboxylate  (cytosol_0)
   Genes: QKJ38038.1

3. rxn06515, EC 2.1.1.43, 2.1.1.59, 2.1.1.60
   S-Adenosyl-L-methionine + Protein lysine ⇌ S-Adenosyl-homocysteine + H+ + Protein N6-methyl-L-lysine  (cytosol_0)
   Genes: QKJ36953.1

4. S-Adenosyl-L-methionine:cytochrome-c-L-lysine N6-methyltransferase, EC 2.1.1.43, 2.1.1.59, 2.1.1.60
   S-Adenosyl-L-methionine + Protein N6,N6-dimethyl-L-lysine ⇌ S-Adenosyl-homocysteine + Protein N6,N6,N6-trimethyl-L-lysine  (cytosol_0)
   Genes: QKJ36953.1

5. S-Adenosyl-L-methionine:cytochrome-c-L-lysine N6-methyltransferase, EC 2.1.1.43, 2.1.1.59, 2.1.1.60
   S-Adenosyl-L-methionine + Protein N6-methyl-L-lysine ⇌ S-Adenosyl-homocysteine + H+ + Protein N6,N6-dimethyl-L-lysine  (cytosol_0)
   Genes: QKJ36953.1

6. N2 D 1 carboxylethyl L lysine NADP plus oxidoreductase L lysine forming, EC 1.5.1.16
   H2O + NADP + Lysopine ⇌ NADPH + Pyruvate + L-Lysine + H+  (cytosol_0)
   Genes: QKJ36650.1 or QKJ38219.1

7. L-Lysine:oxygen 2-oxidoreductase (decarboxylating), EC 1.13.12.2
   O2 + L-Lysine → H2O + CO2 + 5-Aminopentanamide  (cytosol_0)
   Genes: QKJ33999.1

8. 5-Aminopentanamide amidohydrolase, EC 3.5.1.30
   H2O + 5-Aminopentanamide → NH3 + 5-Aminopentanoate  (cytosol_0)
   Genes: QKJ33998.1 or QKJ33998.1

9. lysine racemase, EC 5.1.1.5, 5.1.1.9
   L-Lysine ⇌ D-Lysine  (cytosol_0)
   Genes: QKJ35047.1 or QKJ33761.1 or QKJ36755.1

10. D-2,6-Diaminohexanoic acid 5,6-aminomutase, EC 5.4.3.4
   D-Lysine ⇌ 2,5-Diaminohexanoate  (cytosol_0)
   Genes: QKJ34211.1

11. L lysine carboxy lyase cadaverine forming, EC 4.1.1.18
   L-Lysine + H+ → Cadaverine + CO2  (cytosol_0)
   Genes: ENSB:v8Ypfhb_FWAcP7E

12. L-3-Aminobutyryl-CoA ammonia-lyase, EC 4.3.1.14
   L-3-Aminobutyryl-CoA ⇌ NH3 + H+ + Crotonyl-CoA  (cytosol_0)
   Genes: ENSB:A7pptaawhZC221V

13. Butanoyl-CoA:(acceptor) 2,3-oxidoreductase, EC 1.3.1.44, 1.3.8.1
   NADH + H+ + Crotonyl-CoA → NAD + Butyryl-CoA  (cytosol_0)
   Genes: QKJ36117.1

Genes: QKJ38038.1, QKJ36117.1, QKJ33999.1, QKJ36953.1, QKJ33998.1, QKJ34211.1, QKJ35047.1, QKJ33761.1, QKJ36755.1, QKJ36650.1, QKJ38219.1, ENSB:v8Ypfhb_FWAcP7E, ENSB:A7pptaawhZC221V

Subsystem: Lysine degradation